Peptidoglycan Biosynthesis|Photorespiration (oxidative C2 cycle)|Glutamine synthetases|Peptidoglycan Biosynthesis 2|Glutamine, Glutamate, Aspartate and Asparagine Biosynthesis|Ammonia assimilation in an organism or community that the file does not name
Subsystem of MEint1953Balanced (celawson87/reverseEcology), a genome-scale metabolic model of an organism or community that the file does not name. It holds 3 reactions and 1 gene.

- ATP + Undecaprenyl-diphospho-N-acetylmuramoyl--N-acetylglucosamine-L-ala-D-glu-meso-2-6-diaminopimeloyl-D-ala-D-ala + NH3 -> H+ + Phosphate + ADP + Undecaprenyl-diphospho-N-acetylmuramoyl-(N-acetylglucosamine)-L-alanyl-D-glutaminyl-meso-2,6-diaminopimeloyl-D-alanyl-D-alanine in the cytoplasm. Undecaprenyl-diphospho-N-acetylmuramoyl-(N-acetylglucosamine)- (EC 6.3.1.2), encoded by kb|g.236103.CDS.1900.
- ATP + NH3 + Undecaprenyl-diphospho-N-acetylmuramoyl-(N-acetylglucosamine)-L-alanyl-gamma-D-glutamyl-L-lysyl-D-alanyl-D-alanine -> H+ + Phosphate + ADP + Undecaprenyl-diphospho-N-acetylmuramoyl-(N-acetylglucosamine)-L-alanyl-D-isoglutaminyl-L-lysyl-D-alanyl-D-alanine in the cytoplasm. Undecaprenyl-diphospho-N-acetylmuramoyl-(N-acetylglucosamine)- (EC 6.3.1.2), encoded by kb|g.236103.CDS.1900.
- ATP + NH3 + Undecaprenyl-diphospho-N-acetylmuramoyl-(N-acetylglucosamine)-L-alanyl-D-glutamyl-L-lysyl-D-alanyl-D-alanine -> H+ + Phosphate + ADP + Undecaprenyl-diphospho-N-acetylmuramoyl-(N-acetylglucosamine)-L-alanyl-D-glutaminyl-L-lysyl-D-alanyl-D-alanine in the cytoplasm. Undecaprenyl-diphospho-N-acetylmuramoyl-(N-acetylglucosamine)- (EC 6.3.1.2), encoded by kb|g.236103.CDS.1900.